Vitamin B6 metabolism in Clostridioides difficile ATCC 43255
Subsystem of AGORA2 Clostridioides difficile ATCC 43255, a genome-scale metabolic model of Clostridioides difficile ATCC 43255, version 2.01. It holds 9 reactions and 12 genes.

1. 4-Hydroxy-L-threonine synthase, EC 4.2.3.1
   H2O + O-Phospho-4-hydroxy-L-threonine → 4-Hydroxy-L-threonine + phosphate  (cytosol)
   Genes: WP_009903017.1 or UAB_RS0211765
   MetaNetX MNXR239

2. 4-Hydroxy-L-threonine decarboxylase
   4-Hydroxy-L-threonine + H+ ⇌ 3-Aminopropane-1,2-diol + CO2  (cytosol)
   Genes: WP_009897704.1

3. Erythrose 4-phosphate dehydrogenase, EC 1.2.1.72
   D-Erythrose 4-phosphate + H2O + NAD+ ⇌ 4-Phospho-D-erythronate + 2 H+ + NADH  (cytosol)
   Genes: 499175.4.1413.peg
   MetaNetX MNXR1822

4. Pyridoxamine Kinase, EC 2.7.1.35
   ATP + Pyridoxamine → ADP + H+ + Pyridoxamine 5-phosphate  (cytosol)
   Genes: UAB_RS0207660 or (thrB or UAB_RS0211770)
   Rhea 25107; KEGG R02493; MetaNetX MNXR103357

5. Pyridoxamine 5-Phosphate Oxidase, EC 1.4.3.5
   H2O + O2 + Pyridoxamine 5-phosphate → Hydrogen peroxide + Ammonium + Pyridoxal 5-phosphate  (cytosol)
   Genes: WP_032506501.1
   MetaNetX MNXR84084

6. Pyridoxal Dehydrogenase, EC 1.2.3.8
   H2O + O2 + Pyridoxal → 4-pyridoxate + Hydrogen peroxide  (cytosol)
   Genes: WP_009897245.1 or WP_009902987.1 or WP_009902982.1
   MetaNetX MNXR103360

7. Pyridoxal Kinase, EC 2.7.1.35
   ATP + Pyridoxal → ADP + H+ + Pyridoxal 5-phosphate  (cytosol)
   Genes: 499175.4.947_11.peg
   Rhea 10227; KEGG R00174; MetaNetX MNXR103361

8. Pyridoxine Kinase, EC 2.7.1.35
   ATP + Pyridoxine → ADP + H+ + Pyridoxine 5-phosphate  (cytosol)
   Genes: UAB_RS0207660 or (UAB_RS0211770 or thrB)
   Rhea 25111; KEGG R01909; MetaNetX MNXR103362

9. pyridoxine 5-phosphate oxidase (anaerboic, EC 1.4.3.5
   NAD+ + Pyridoxine 5-phosphate → H+ + NADH + Pyridoxal 5-phosphate  (cytosol)

Genes: WP_009903017.1, UAB_RS0211765, 499175.4.1413.peg, WP_009897704.1, WP_032506501.1, UAB_RS0207660, thrB, UAB_RS0211770, WP_009897245.1, WP_009902987.1, WP_009902982.1, 499175.4.947_11.peg